One subsystem of Agrobacterium tumefaciens str. C58 SEED model (migp11/consistency-analysis), a genome-scale metabolic model of Agrobacterium fabrum str. C58: 7 reactions and 11 genes.

- H2O + Phosphoenolpyruvate + D-Erythrose4-phosphate => Phosphate + H+ + DAHP in the cytosol. Phosphoenolpyruvate:D-erythrose-4-phosphate (EC 2.5.1.54), encoded by (peg.1928) or (peg.2659).
- DAHP => Phosphate + H+ + 5-Dehydroquinate in the cytosol. 2-Dehydro-3-deoxy-D-arabino-heptonate 7-phosphate phosphate-lyase (EC 4.2.3.4), encoded by peg.4197.
- 5-Dehydroquinate => H2O + 3-Dehydroshikimate in the cytosol. 3-Dehydroquinate hydro-lyase (EC 4.2.1.10), encoded by (peg.1665) or (peg.4352).
- NADP + Shikimate <=> NADPH + H+ + 3-Dehydroshikimate in the cytosol. Shikimate:NADP+ 5-oxidoreductase (EC 1.1.1.25), encoded by (peg.3910) or (peg.4353) or (peg.603).
- ATP + Shikimate <=> ADP + 3-phosphoshikimate in the cytosol. ATP:shikimate 3-phosphotransferase (EC 2.7.1.71), encoded by peg.4198.
- Phosphoenolpyruvate + 3-phosphoshikimate <=> Phosphate + H+ + 5-O--1-Carboxyvinyl-3-phosphoshikimate in the cytosol. Phosphoenolpyruvate:3-phosphoshikimate (EC 2.5.1.19), encoded by peg.1552.
- 5-O--1-Carboxyvinyl-3-phosphoshikimate => Phosphate + H+ + Chorismate in the cytosol. 5-O-(1-Carboxyvinyl)-3-phosphoshikimate phosphate-lyase (EC 4.2.3.5), encoded by peg.1115.

Subsystem: Common Pathway For Synthesis of Aromatic Compounds (DAHP synthase to chorismate)